De Novo Triacylglycerol Biosynthesis TG(14:0/20:3(5Z,8Z,11Z)/22:4(7Z,10Z,13Z,16Z)) (SMP0088253, PW089272)

Organism: Rattus norvegicus
Category: Metabolic
Propagated by homology from PW017412

Reactions and transport
1. NADH + Dihydroxyacetone phosphate + Hydrogen Ion => NAD + Glycerol 3-phosphate; catalysed by Glycerol-3-phosphate dehydrogenase [NAD(+)], cytoplasmic (Gpd1l)
2. Tetradecanoyl-CoA + Glycerol 3-phosphate => Coenzyme A + LPA(14:0/0:0); catalysed by Glycerol-3-phosphate acyltransferase 2, mitochondrial (Gpat2)
3. Transport: LPA(14:0/0:0) [Mitochondrial Outer Membrane] => LPA(14:0/0:0) [Endoplasmic Reticulum Membrane]
4. LPA(14:0/0:0) + Meadoyl-CoA => Coenzyme A + PA(14:0/20:3(5Z,8Z,11Z)); catalysed by 1-acylglycerol-3-phosphate O-acyltransferase 1
5. Water + PA(14:0/20:3(5Z,8Z,11Z)) => DG(14:0/20:3(5Z,8Z,11Z)/0:0) + Phosphate; catalysed by Lipin 2
6. DG(14:0/20:3(5Z,8Z,11Z)/0:0) + Adrenoyl-CoA => Coenzyme A + TG(14:0/20:3(5Z,8Z,11Z)/22:4(7Z,10Z,13Z,16Z)); catalysed by Diacylglycerol O-acyltransferase (Dgat1)

Linked pathways
Glycolysis via Dihydroxyacetone phosphate

Proteins
Glycerol-3-phosphate dehydrogenase [NAD(+)] (Gpd1l, D3ZAP9); Glycerol-3-phosphate acyltransferase 2, mitochondrial (Gpat2, D3ZI76); 1-acylglycerol-3-phosphate O-acyltransferase 1; Lipin 2; Diacylglycerol O-acyltransferase 1 (Dgat1, Q9ERM3)

Metabolites
Adrenoyl-CoA; Coenzyme A; DG(14:0/20:3(5Z,8Z,11Z)/0:0); Dihydroxyacetone phosphate; Glycerol 3-phosphate; Hydrogen Ion; LPA(14:0/0:0); Meadoyl-CoA; NAD; NADH; PA(14:0/20:3(5Z,8Z,11Z)); Phosphate; TG(14:0/20:3(5Z,8Z,11Z)/22:4(7Z,10Z,13Z,16Z)); Tetradecanoyl-CoA; Water

Summary
A triglyceride (TG, triacylglycerol, TAG, or triacylglyceride) is an ester derived from glycerol and three fatty acids. Triglycerides are the main constituents of body fat in humans and other animals, as well as vegetable fat. They are also present in the blood to enable the bidirectional transference of adipose fat and blood glucose from the liver, and are a major component of human skin oils (Wikipedia). De novo biosynthesis of triglycerides is also known as the phosphatidic acid pathway, and it is mainly associated with the liver and adipose tissue. All membrane-localized enzymes are coloured dark green in the image. First, dihydroxyacetone phosphate (or glycerone phosphate) from glycolysis is used by the cytosolic enzyme glycerol-3-phosphate dehydrogenase [NAD(+)] to synthesize sn-glycerol 3-phosphate. Second, the mitochondrial outer membrane enzyme glycerol-3-phosphate acyltransferase esterifies an acyl-group to the sn-1 position of sn-glycerol 3-phosphate to form 1-acyl-sn-glycerol 3-phosphate (lysophosphatidic acid or LPA). The next three steps are localized to the endoplasmic reticulum membrane. The enzyme 1-acyl-sn-glycerol-3-phosphate acyltransferase converts LPA into phosphatidic acid (1,2-diacyl-sn-glycerol 3-phosphate) by esterifying an acyl-group to the sn-2 position of the glycerol backbone. Next, magnesium-dependent phosphatidate phosphatase catalyzes the conversion of phosphatidic acid into diacylglycerol. Last, the enzyme diacylglycerol O-acyltransferase synthesizes triacylglycerol from diacylglycerol and a fatty acyl-CoA.